Terpenoid backbone biosynthesis in Lactobacillus ruminis DSM 20403 NBRC 102161
Subsystem of AGORA2 Lactobacillus ruminis DSM 20403 NBRC 102161, a genome-scale metabolic model of Lactobacillus ruminis DSM 20403 NBRC 102161, version 2.01. It holds 9 reactions and 2 genes.
Reactions are grouped by the subsystem they have in other AGORA2 strains.

1. 1-deoxy-D-xylulose 5-phosphate synthase (DXPS), EC 4.1.3.37
   Glyceraldehyde 3-phosphate + proton + Pyruvate -> Carbon dioxide + 1-deoxy-D-xylulose 5-phosphate  (cytoplasm)

2. 1-deoxy-D-xylulose reductoisomerase (DXPRIi), EC 1.1.1.267
   1-deoxy-D-xylulose 5-phosphate + proton + Nicotinamide adenine dinucleotide phosphate - reduced -> 2-C-methyl-D-erythritol 4-phosphate + Nicotinamide adenine dinucleotide phosphate  (cytoplasm)

3. 2-C-methyl-D-erythritol 4-phosphate cytidylyltransferase (MEPCT), EC 2.7.7.60
   2-C-methyl-D-erythritol 4-phosphate + CTP + proton -> 4-(cytidine 5-diphospho)-2-C-methyl-D-erythritol + Diphosphate  (cytoplasm)
   Genes: LRU01S_RS03720

4. 4-(cytidine 5-diphospho)-2-C-methyl-D-erythritol kinase (CDPMEK), EC 2.7.1.148
   4-(cytidine 5-diphospho)-2-C-methyl-D-erythritol + ATP -> 2-phospho-4-(cytidine 5-diphospho)-2-C-methyl-D-erythritol + ADP + proton  (cytoplasm)
   Genes: LRU01S_RS05545

5. 2-C-methyl-D-erythritol 2,4-cyclodiphosphate synthase (MECDPS), EC 4.6.1.12
   2-phospho-4-(cytidine 5-diphospho)-2-C-methyl-D-erythritol -> 2-C-methyl-D-erythritol 2,4-cyclodiphosphate + CMP  (cytoplasm)

6. 2C-methyl-D-erythritol 2,4 cyclodiphosphate dehydratase (MECDPDH2), EC 1.17.7.1
   2-C-methyl-D-erythritol 2,4-cyclodiphosphate + Nicotinamide adenine dinucleotide - reduced -> 1-hydroxy-2-methyl-2-(E)-butenyl 4-diphosphate + Water + Nicotinamide adenine dinucleotide  (cytoplasm)

7. 1-hydroxy-2-methyl-2-(E)-butenyl 4-diphosphate reductase (dmpp) (DMPPS), EC 1.17.1.2
   1-hydroxy-2-methyl-2-(E)-butenyl 4-diphosphate + proton + Nicotinamide adenine dinucleotide - reduced -> Dimethylallyl diphosphate + Water + Nicotinamide adenine dinucleotide  (cytoplasm)

8. prenyl transferase (PREN), EC 2.5.1.30
   Farnesyl diphosphate + 4 Isopentenyl diphosphate -> all-trans-Heptaprenyl diphosphate + 4 Diphosphate  (cytoplasm)

9. all-trans-Heptaprenyltransferase (HETT), EC 2.5.1.90
   all-trans-Heptaprenyl diphosphate + Isopentenyl diphosphate -> all-trans-Octaprenyl diphosphate + Diphosphate  (cytoplasm)

Genes: LRU01S_RS05545, LRU01S_RS03720